One subsystem of Cecum.out.p_ctg.gfa.seq.fa.len.circular.fa.085 (ParkinsonLab/ChickenGIT_modeling), a genome-scale metabolic model of an organism or community that the file does not name: 29 reactions and 10 genes.

1. ATP:acetate phosphotransferase, EC 2.7.2.1
   ATP + Acetate <=> ADP + Acetylphosphate  (cytosol)
   Genes: Cecum_out_p_ctg_gfa_seq_fa_len_circular__855052_853871

2. 2-phospho-D-glycerate hydro-lyase (phosphoenolpyruvate-forming), EC 4.2.1.11
   2-Phospho-D-glycerate <=> H2O + Phosphoenolpyruvate  (cytosol)
   Genes: Cecum_out_p_ctg_gfa_seq_fa_len_circular__69664_70872

3. ATP:pyruvate 2-O-phosphotransferase, EC 2.7.1.40
   H+ + ADP + Phosphoenolpyruvate => ATP + Pyruvate  (cytosol)
   Genes: Cecum_out_p_ctg_gfa_seq_fa_len_circular__1322053_1323465 or Cecum_out_p_ctg_gfa_seq_fa_len_circular__762416_761016

4. (S)-Lactate:NAD+ oxidoreductase, EC 1.1.1.27
   NAD + L-Lactate <=> H+ + Pyruvate + NADH  (cytosol)
   Genes: Cecum_out_p_ctg_gfa_seq_fa_len_circular__101276_102178

5. GTP:pyruvate 2-O-phosphotransferase, EC 2.7.1.40
   H+ + Phosphoenolpyruvate + GDP => Pyruvate + GTP  (cytosol)
   Genes: Cecum_out_p_ctg_gfa_seq_fa_len_circular__1322053_1323465 or Cecum_out_p_ctg_gfa_seq_fa_len_circular__762416_761016

6. CTP:pyruvate 2-O-phosphotransferase, EC 2.7.1.40
   H+ + Phosphoenolpyruvate + CDP => Pyruvate + CTP  (cytosol)
   Genes: Cecum_out_p_ctg_gfa_seq_fa_len_circular__1322053_1323465 or Cecum_out_p_ctg_gfa_seq_fa_len_circular__762416_761016

7. UTP:pyruvate 2-O-phosphotransferase, EC 2.7.1.40
   H+ + Phosphoenolpyruvate + UDP => Pyruvate + UTP  (cytosol)
   Genes: Cecum_out_p_ctg_gfa_seq_fa_len_circular__1322053_1323465 or Cecum_out_p_ctg_gfa_seq_fa_len_circular__762416_761016

8. ITP:pyruvate 2-O-phosphotransferase, EC 2.7.1.40
   H+ + Phosphoenolpyruvate + IDP => Pyruvate + ITP  (cytosol)
   Genes: Cecum_out_p_ctg_gfa_seq_fa_len_circular__1322053_1323465 or Cecum_out_p_ctg_gfa_seq_fa_len_circular__762416_761016

9. dATP:pyruvate 2-O-phosphotransferase, EC 2.7.1.40
   H+ + Phosphoenolpyruvate + dADP => Pyruvate + dATP  (cytosol)
   Genes: Cecum_out_p_ctg_gfa_seq_fa_len_circular__1322053_1323465 or Cecum_out_p_ctg_gfa_seq_fa_len_circular__762416_761016

10. dGTP:pyruvate 2-O-phosphotransferase, EC 2.7.1.40
   H+ + Phosphoenolpyruvate + dGDP => Pyruvate + dGTP  (cytosol)
   Genes: Cecum_out_p_ctg_gfa_seq_fa_len_circular__1322053_1323465 or Cecum_out_p_ctg_gfa_seq_fa_len_circular__762416_761016

11. NTP:pyruvate O2-phosphotransferase, EC 2.7.1.40
   H+ + Phosphoenolpyruvate + NDP => Pyruvate + NTP  (cytosol)
   Genes: Cecum_out_p_ctg_gfa_seq_fa_len_circular__1322053_1323465 or Cecum_out_p_ctg_gfa_seq_fa_len_circular__762416_761016

12. D-glucose-6-phosphate aldose-ketose-isomerase, EC 5.3.1.9
   D-glucose-6-phosphate <=> D-fructose-6-phosphate  (cytosol)
   Genes: Cecum_out_p_ctg_gfa_seq_fa_len_circular__432316_431123

13. D-Fructose 6-phosphate:D-glyceraldehyde-3-phosphate glycolaldehyde transferase, EC 2.2.1.1
   D-fructose-6-phosphate + Glyceraldehyde3-phosphate <=> D-Xylulose5-phosphate + D-Erythrose4-phosphate  (cytosol)
   Genes: Cecum_out_p_ctg_gfa_seq_fa_len_circular__422816_420852

14. Sedoheptulose-7-phosphate:D-glyceraldehyde-3-phosphate glycolaldehyde transferase, EC 2.2.1.1
   Glyceraldehyde3-phosphate + Sedoheptulose7-phosphate <=> ribose-5-phosphate + D-Xylulose5-phosphate  (cytosol)
   Genes: Cecum_out_p_ctg_gfa_seq_fa_len_circular__422816_420852

15. sedoheptulose-7-phosphate:D-glyceraldehyde-3-phosphate glycolaldehydetransferase, EC 2.2.1.1
   ribose-5-phosphate + Aminofructose 6-phosphate <=> Sedoheptulose7-phosphate + Iminoerythrose 4-phosphate  (cytosol)
   Genes: Cecum_out_p_ctg_gfa_seq_fa_len_circular__422816_420852

16. D-Sedoheptulose-7-phosphate:thiamin diphosphate glycolaldehydetransferase, EC 2.2.1.1
   Sedoheptulose7-phosphate + TPP <=> ribose-5-phosphate + 2-(1,2-Dihydroxyethyl)-TPP  (cytosol)
   Genes: Cecum_out_p_ctg_gfa_seq_fa_len_circular__422816_420852

17. D-xylulose-5-phosphate:thiamin diphosphate glycolaldehydetransferase, EC 2.2.1.1
   D-Xylulose5-phosphate + TPP <=> Glyceraldehyde3-phosphate + 2-(1,2-Dihydroxyethyl)-TPP  (cytosol)
   Genes: Cecum_out_p_ctg_gfa_seq_fa_len_circular__422816_420852

18. D-Glyceraldehyde-3-phosphate:NAD+ oxidoreductase(phosphorylating), EC 1.2.1.12
   Phosphate + NAD + Glyceraldehyde3-phosphate <=> H+ + NADH + 1,3-Bisphospho-D-glycerate  (cytosol)
   Genes: Cecum_out_p_ctg_gfa_seq_fa_len_circular__881794_880796

19. ATP:3-phospho-D-glycerate 1-phosphotransferase, EC 2.7.2.3
   ATP + 3-Phosphoglycerate <=> ADP + 1,3-Bisphospho-D-glycerate  (cytosol)
   Genes: Cecum_out_p_ctg_gfa_seq_fa_len_circular__880526_879345

20. Sedoheptulose-7-phosphate:D-glyceraldehyde-3-phosphate glycolaldehyde transferase, EC 2.2.1.1
   Glyceraldehyde3-phosphate + Sedoheptulose7-phosphate <=> D-Xylulose5-phosphate + alpha-D-Ribose 5-phosphate  (cytosol)
   Genes: Cecum_out_p_ctg_gfa_seq_fa_len_circular__422816_420852

21. beta-D-Fructose 6-phosphate:D-glyceraldehyde-3-phosphate glycolaldehyde transferase, EC 2.2.1.1
   Glyceraldehyde3-phosphate + 6-O-phosphonato-beta-D-fructofuranose <=> D-Xylulose5-phosphate + D-Erythrose4-phosphate  (cytosol)
   Genes: Cecum_out_p_ctg_gfa_seq_fa_len_circular__422816_420852

22. sedoheptulose-7-phosphate:D-glyceraldehyde-3-phosphate glycolaldehydetransferase, EC 2.2.1.1
   Aminofructose 6-phosphate + alpha-D-Ribose 5-phosphate <=> Sedoheptulose7-phosphate + Iminoerythrose 4-phosphate  (cytosol)
   Genes: Cecum_out_p_ctg_gfa_seq_fa_len_circular__422816_420852

23. D-Sedoheptulose-7-phosphate:thiamin diphosphate glycolaldehydetransferase, EC 2.2.1.1
   Sedoheptulose7-phosphate + TPP <=> 2-(1,2-Dihydroxyethyl)-TPP + alpha-D-Ribose 5-phosphate  (cytosol)
   Genes: Cecum_out_p_ctg_gfa_seq_fa_len_circular__422816_420852

24. beta-D-Glucose 6-phosphate ketol-isomerase, EC 5.3.1.9
   beta-D-Glucose 6-phosphate <=> D-fructose-6-phosphate  (cytosol)
   Genes: Cecum_out_p_ctg_gfa_seq_fa_len_circular__432316_431123

25. 2-Phospho-D-glycerate 2,3-phosphomutase, EC 5.4.2.12
   2-Phospho-D-glycerate <=> 3-Phosphoglycerate  (cytosol)
   Genes: Cecum_out_p_ctg_gfa_seq_fa_len_circular__244227_245723

26. alpha-D-Glucose 6-phosphate ketol-isomerase, EC 5.3.1.9
   D-glucose-6-phosphate <=> beta-D-Glucose 6-phosphate  (cytosol)
   Genes: Cecum_out_p_ctg_gfa_seq_fa_len_circular__432316_431123

27. 3-Mercaptolactate:NAD+ oxidoreductase, EC 1.1.1.27
   NAD + 3-Mercaptolactate <=> H+ + NADH + Mercaptopyruvate  (cytosol)
   Genes: Cecum_out_p_ctg_gfa_seq_fa_len_circular__101276_102178

28. 3-Phospho-D-erythronate hydro-lyase, EC 4.2.1.11
   3-Phospho-D-erythronate <=> H2O + Phosphoenol-4-deoxy-3-tetrulosonate  (cytosol)
   Genes: Cecum_out_p_ctg_gfa_seq_fa_len_circular__69664_70872

29. alpha-D-Glucose 6-phosphate ketol-isomerase, EC 5.3.1.9
   6-O-phosphonato-alpha-D-glucopyranose <=> 6-O-phosphonato-beta-D-fructofuranose  (cytosol)
   Genes: Cecum_out_p_ctg_gfa_seq_fa_len_circular__432316_431123

Genes: Cecum_out_p_ctg_gfa_seq_fa_len_circular__1322053_1323465, Cecum_out_p_ctg_gfa_seq_fa_len_circular__762416_761016, Cecum_out_p_ctg_gfa_seq_fa_len_circular__855052_853871, Cecum_out_p_ctg_gfa_seq_fa_len_circular__69664_70872, Cecum_out_p_ctg_gfa_seq_fa_len_circular__101276_102178, Cecum_out_p_ctg_gfa_seq_fa_len_circular__432316_431123, Cecum_out_p_ctg_gfa_seq_fa_len_circular__881794_880796, Cecum_out_p_ctg_gfa_seq_fa_len_circular__422816_420852, Cecum_out_p_ctg_gfa_seq_fa_len_circular__880526_879345, Cecum_out_p_ctg_gfa_seq_fa_len_circular__244227_245723

Subsystem: Bifidobacterium shunt